One subsystem of 2702.148 (emmamglass/bacterialvaginosis_interactions), a genome-scale metabolic model of Gardnerella vaginalis: 11 reactions and 7 genes.
The model file names no subsystems; reactions are grouped by the subsystem or pathway that their identifiers have in BiGG, VMH, KEGG or MetaCyc, so a group may be only a fragment of its pathway.
Identifiers like roa:Pd630_LPD03332 are KEGG genes, often of other species, which seem to stand in for this genome's matching genes.

- L-Glutamine + Chorismate <=> ADC + L-Glutamate in the cytosol. Aminodeoxychorismate Synthase (EC 2.6.1.85), encoded by roa:Pd630_LPD03332.
- ATP + L-Glutamate + Dihydropteroate => ADP + Phosphate + H+ + Dihydrofolate in the cytosol. 7,8-dihydrofolate synthetase (EC 6.3.2.12, 6.3.2.17), encoded by gva:HMPREF0424_0464.
- H2O + GTP => Formamidopyrimidine nucleoside triphosphate + H+ in the cytosol. Gtp 8,9-Hydrolase (EC 3.5.4.16), encoded by fmo:C4N19_01830.
- H2O + Formamidopyrimidine nucleoside triphosphate <=> 2,5-Diaminopyrimidine nucleoside triphosphate + Formate + H+ in the cytosol. Formamidopyrimidine Nucleoside Triphosphate Amidohydrolase (EC 3.5.4.16), encoded by fmo:C4N19_01830.
- 2,5-Diaminopyrimidine nucleoside triphosphate <=> 2,5-Diamino-6-(5'-triphosphoryl-3',4'-trihydroxy-2'-oxopentyl)- amino-4-oxopyrimidine in the cytosol. 2,5-Diaminopyrimidine Nucleoside Triphosphate Mutase (EC 3.5.4.16), encoded by fmo:C4N19_01830.
- 2,5-Diamino-6-(5'-triphosphoryl-3',4'-trihydroxy-2'-oxopentyl)- amino-4-oxopyrimidine => 7,8-Dihydroneopterin 3'-triphosphate + H2O in the cytosol. 2-Amino-4-Hydroxy-6-(Erythro-1,2,3-Trihydroxypropyl) Dihydropteridine Triphosphate Hydrolase (EC 3.5.4.16), encoded by fmo:C4N19_01830.
- H2O + GTP => 8-amino-2,12,12-trihydroxy-4,4a,5a,6,9,10,11,11a,12,12a-decahydro-[1,3,2]dioxaphosphinino[4',5':5,6]pyrano[3,2-g]pteridine 2-oxide + PPi + H+ in the cytosol. Molybdenum Cofactor Biosynthesis Protein 1 (EC 4.1.99.18), encoded by mtuh:I917_06110.
- Dihydroneopterin <=> Glycolaldehyde + 6-hydroxymethyl dihydropterin in the cytosol. Dihydroneopterin Aldolase (EC 4.1.2.25), encoded by gvg:HMPREF0421_20443.
- 6-hydroxymethyl dihydropterin + ATP <=> AMP + 2-Amino-4-hydroxy-6-hydroxymethyl-7-8-dihydropteridinediphosphate + 2 H+ in the cytosol. 2-amino-4-hydroxy-6-hydroxymethyldihydropteridine diphosphokinase (EC 2.7.6.3), encoded by gva:HMPREF0424_0664 or gvg:HMPREF0421_20443.
- ABEE + 2-Amino-4-hydroxy-6-hydroxymethyl-7-8-dihydropteridinediphosphate => PPi + Dihydropteroate in the cytosol. (2-amino-4-hydroxy-7,8-dihydropteridin-6-yl)methyl-diphosphate:4-aminobenzoate 2-amino-4-hydroxydihydropteridine-6-methenyltransferase (EC 2.5.1.15), encoded by gva:HMPREF0424_0665.
- ABEE + 6-hydroxymethyl dihydropterin <=> H2O + Dihydropteroate in the cytosol. 2-Amino-4-hydroxy-6-hydroxymethyl-7,8-dihydropteridine:4- (EC 2.5.1.15), encoded by gva:HMPREF0424_0665.

Genes: gva:HMPREF0424_0464, gva:HMPREF0424_0664, gvg:HMPREF0421_20443, gva:HMPREF0424_0665, roa:Pd630_LPD03332, fmo:C4N19_01830, mtuh:I917_06110

Subsystem: Folate biosynthesis